# Metabolic pathways - Sphingomonas psychrotolerans (part 4 of 8)
KEGG pathway sphc01100
Organism: Sphingomonas psychrotolerans (Prokaryotes > Bacteria > Alphaproteobacteria > Sphingomonas)
Derived from the reference map by orthology, which does not show that the pathway is active here.

[Pimeloyl-ACP biosynthesis, BioC-BioH pathway, malonyl-ACP => pimeloyl-ACP (module M00572, partly present)]
3. 3-Ketoglutaryl-[acp] methyl ester <=> 3-Hydroxyglutaryl-[acp] methyl ester. 3-Ketoglutaryl-[acp] methyl ester + NADPH + H+ <=> 3-Hydroxyglutaryl-[acp] methyl ester + NADP+ (R10116, EC 1.1.1.100). Catalysed by 3-oxoacyl-[acyl-carrier protein] reductase: CVN68_02615, fabG, CVN68_18135, CVN68_18180, CVN68_20050, CVN68_22405.
4. 3-Hydroxyglutaryl-[acp] methyl ester <=> Enoylglutaryl-[acp] methyl ester. 3-Hydroxyglutaryl-[acp] methyl ester <=> Enoylglutaryl-[acp] methyl ester + H2O (R10117, EC 4.2.1.59). Catalysed by 3-hydroxyacyl-[acyl-carrier-protein] dehydratase: fabZ.
5. Enoylglutaryl-[acp] methyl ester <=> Glutaryl-[acp] methyl ester. Enoylglutaryl-[acp] methyl ester + NADPH + H+ <=> Glutaryl-[acp] methyl ester + NADP+ (R10118, EC 1.3.1.10). Catalysed by enoyl-[acyl-carrier protein] reductase I: CVN68_11385.
6. Glutaryl-[acp] methyl ester <=> 3-Ketopimeloyl-[acp] methyl ester. Glutaryl-[acp] methyl ester + Malonyl-[acyl-carrier protein] <=> 3-Ketopimeloyl-[acp] methyl ester + CO2 + Acyl-carrier protein (R10119, EC 2.3.1.179). Catalysed by 3-oxoacyl-[acyl-carrier-protein] synthase II: fabF.
7. 3-Ketopimeloyl-[acp] methyl ester <=> 3-Hydroxypimeloyl-[acp] methyl ester. 3-Ketopimeloyl-[acp] methyl ester + NADPH + H+ <=> 3-Hydroxypimeloyl-[acp] methyl ester + NADP+ (R10120, EC 1.1.1.100). Catalysed by 3-oxoacyl-[acyl-carrier protein] reductase: CVN68_02615, fabG, CVN68_18135, CVN68_18180, CVN68_20050, CVN68_22405.
8. 3-Hydroxypimeloyl-[acp] methyl ester <=> Enoylpimeloyl-[acp] methyl ester. 3-Hydroxypimeloyl-[acp] methyl ester <=> Enoylpimeloyl-[acp] methyl ester + H2O (R10121, EC 4.2.1.59). Catalysed by 3-hydroxyacyl-[acyl-carrier-protein] dehydratase: fabZ.
9. Enoylpimeloyl-[acp] methyl ester <=> Pimeloyl-[acyl-carrier protein] methyl ester. Enoylpimeloyl-[acp] methyl ester + NADPH + H+ <=> Pimeloyl-[acyl-carrier protein] methyl ester + NADP+ (R10122, EC 1.3.1.10). Catalysed by enoyl-[acyl-carrier protein] reductase I: CVN68_11385.
10. Pimeloyl-[acyl-carrier protein] methyl ester <=> Pimeloyl-[acyl-carrier protein]. Reaction R09725. No gene is listed for this step.

[Leucine degradation, leucine => acetoacetate + acetyl-CoA (module M00036, partly present)]
1. L-Leucine <=> 4-Methyl-2-oxopentanoate. L-Leucine + 2-Oxoglutarate <=> 4-Methyl-2-oxopentanoate + L-Glutamate (R01090, EC 2.6.1.42). Catalysed by branched-chain amino acid aminotransferase: CVN68_20325.
2. 4-Methyl-2-oxopentanoate + Enzyme N6-(lipoyl)lysine => [Dihydrolipoyllysine-residue (2-methylpropanoyl)transferase] S-(3-methylbutanoyl)dihydrolipoyllysine. 4-Methyl-2-oxopentanoate + Thiamin diphosphate <=> 3-Methyl-1-hydroxybutyl-ThPP + CO2 (R07601, EC 1.2.4.4). Catalysed by 2-oxoisovalerate dehydrogenase E1 component subunit alpha: CVN68_15340; 2-oxoisovalerate dehydrogenase E1 component subunit beta: CVN68_15335. Then: 3-Methyl-1-hydroxybutyl-ThPP + Enzyme N6-(lipoyl)lysine <=> [Dihydrolipoyllysine-residue (2-methylpropanoyl)transferase] S-(3-methylbutanoyl)dihydrolipoyllysine + Thiamin diphosphate (R07602, EC 1.2.4.4). Catalysed by 2-oxoisovalerate dehydrogenase E1 component subunit alpha: CVN68_15340; 2-oxoisovalerate dehydrogenase E1 component subunit beta: CVN68_15335.
3. [Dihydrolipoyllysine-residue (2-methylpropanoyl)transferase] S-(3-methylbutanoyl)dihydrolipoyllysine <=> 3-Methylbutanoyl-CoA + Enzyme N6-(dihydrolipoyl)lysine. 3-Methylbutanoyl-CoA + Enzyme N6-(dihydrolipoyl)lysine <=> CoA + [Dihydrolipoyllysine-residue (2-methylpropanoyl)transferase] S-(3-methylbutanoyl)dihydrolipoyllysine (R04097, EC 2.3.1.168). Catalysed by 2-oxoisovalerate dehydrogenase E2 component (dihydrolipoyl transacylase): CVN68_15330.
4. Enzyme N6-(dihydrolipoyl)lysine <=> Enzyme N6-(lipoyl)lysine. Reaction R07618 (lpdA), as in step 6 of module M00009.
5. From the product of step 3: 3-Methylbutanoyl-CoA <=> 3-Methylcrotonyl-CoA. 3-Methylbutanoyl-CoA + FAD <=> 3-Methylcrotonyl-CoA + FADH2 (R04095, EC 1.3.8.4, 1.3.8.7). Catalysed by acyl-CoA dehydrogenase: CVN68_04155, CVN68_04195; isovaleryl-CoA dehydrogenase: CVN68_06600.
6. 3-Methylcrotonyl-CoA <=> 3-Methylglutaconyl-CoA. ATP + 3-Methylcrotonyl-CoA + HCO3- <=> ADP + Orthophosphate + 3-Methylglutaconyl-CoA (R04138, EC 6.4.1.4). Catalysed by 3-methylcrotonyl-CoA carboxylase alpha subunit: CVN68_06645; 3-methylcrotonyl-CoA carboxylase beta subunit: CVN68_06620.
7. 3-Methylglutaconyl-CoA <=> (S)-3-Hydroxy-3-methylglutaryl-CoA. Reaction R02085. No gene is listed for this step.
8. (S)-3-Hydroxy-3-methylglutaryl-CoA <=> Acetoacetate. Reaction R01360. No gene is listed for this step.

[PreQ1 biosynthesis, GTP => 7-Aminomethyl-7-deazaguanine (module M00988, partly present)]
1. GTP <=> Formamidopyrimidine nucleoside triphosphate. Reaction R00428 (folE), as in step 1 of module M00126.
2. Formamidopyrimidine nucleoside triphosphate <=> 2,5-Diaminopyrimidine nucleoside triphosphate. Reaction R05046 (folE), as in step 2 of module M00126.
3. 2,5-Diaminopyrimidine nucleoside triphosphate <=> 2,5-Diamino-6-(5'-triphosphoryl-3',4'-trihydroxy-2'-oxopentyl)-amino-4-oxopyrimidine. Reaction R05048 (folE), as in step 3 of module M00126.
4. 2,5-Diamino-6-(5'-triphosphoryl-3',4'-trihydroxy-2'-oxopentyl)-amino-4-oxopyrimidine <=> 7,8-Dihydroneopterin 3'-triphosphate. Reaction R04639 (folE), as in step 4 of module M00126.
5. 7,8-Dihydroneopterin 3'-triphosphate <=> 6-Carboxy-5,6,7,8-tetrahydropterin. Reaction R09959. No gene is listed for this step.
6. 6-Carboxy-5,6,7,8-tetrahydropterin <=> 7-Carboxy-7-carbaguanine. 6-Carboxy-5,6,7,8-tetrahydropterin <=> 7-Carboxy-7-carbaguanine + Ammonia (R10002, EC 4.3.99.3). Catalysed by 7-carboxy-7-deazaguanine synthase: queE (CVN68_10250).
7. 7-Carboxy-7-carbaguanine <=> 7-Cyano-7-carbaguanine. 2 ATP + Ammonia + 7-Carboxy-7-carbaguanine <=> 2 AMP + 2 Diphosphate + 7-Cyano-7-carbaguanine (R09978, EC 6.3.4.20). Catalysed by 7-cyano-7-deazaguanine synthase: queC (CVN68_10255).
8. 7-Cyano-7-carbaguanine <=> 7-Aminomethyl-7-carbaguanine. 7-Aminomethyl-7-carbaguanine + 2 NADP+ <=> 7-Cyano-7-carbaguanine + 2 NADPH + 2 H+ (R07605, EC 1.7.1.13). Catalysed by 7-cyano-7-deazaguanine reductase: CVN68_19420.

[Shikimate pathway, phosphoenolpyruvate + erythrose-4P => chorismate (module M00022, partly present)]
1. Phosphoenolpyruvate + D-Erythrose 4-phosphate <=> 2-Dehydro-3-deoxy-D-arabino-heptonate 7-phosphate. Phosphoenolpyruvate + D-Erythrose 4-phosphate + H2O <=> 2-Dehydro-3-deoxy-D-arabino-heptonate 7-phosphate + Orthophosphate (R01826, EC 2.5.1.54). Catalysed by 3-deoxy-7-phosphoheptulonate synthase: CVN68_04650.
2. 2-Dehydro-3-deoxy-D-arabino-heptonate 7-phosphate <=> 3-Dehydroquinate. 2-Dehydro-3-deoxy-D-arabino-heptonate 7-phosphate <=> 3-Dehydroquinate + Orthophosphate (R03083, EC 4.2.3.4). Catalysed by 3-dehydroquinate synthase: CVN68_00660.
3. 3-Dehydroquinate <=> 3-Dehydroshikimate. 3-Dehydroquinate <=> 3-Dehydroshikimate + H2O (R03084, EC 4.2.1.10). Catalysed by 3-dehydroquinate dehydratase II: aroQ (CVN68_20945).
4. 3-Dehydroshikimate <=> Shikimate. Shikimate + NADP+ <=> 3-Dehydroshikimate + NADPH + H+ (R02413, EC 1.1.1.25). Catalysed by shikimate dehydrogenase: aroE (CVN68_14990).
5. Shikimate <=> Shikimate 3-phosphate. ATP + Shikimate <=> ADP + Shikimate 3-phosphate (R02412, EC 2.7.1.71). Catalysed by shikimate kinase: CVN68_00665.
6. Shikimate 3-phosphate <=> 5-O-(1-Carboxyvinyl)-3-phosphoshikimate. Phosphoenolpyruvate + Shikimate 3-phosphate <=> Orthophosphate + 5-O-(1-Carboxyvinyl)-3-phosphoshikimate (R03460, EC 2.5.1.19). Catalysed by 3-phosphoshikimate 1-carboxyvinyltransferase: aroA (CVN68_21155).
7. 5-O-(1-Carboxyvinyl)-3-phosphoshikimate <=> Chorismate. Reaction R01714. No gene is listed for this step.

[De novo pyrimidine biosynthesis, glutamine (+ PRPP) => UMP (module M00051, partly present)]
1. L-Glutamine <=> Carbamoyl phosphate. 2 ATP + L-Glutamine + HCO3- + H2O <=> 2 ADP + Orthophosphate + L-Glutamate + Carbamoyl phosphate (R00575, EC 6.3.5.5). Catalysed by carbamoyl-phosphate synthase large subunit: CVN68_05260; carbamoyl-phosphate synthase small subunit: CVN68_05270.
2. Carbamoyl phosphate <=> N-Carbamoyl-L-aspartate. Carbamoyl phosphate + L-Aspartate <=> Orthophosphate + N-Carbamoyl-L-aspartate (R01397, EC 2.1.3.2). Catalysed by aspartate carbamoyltransferase catalytic subunit: pyrB (CVN68_01100).
3. N-Carbamoyl-L-aspartate <=> (S)-Dihydroorotate. (S)-Dihydroorotate + H2O <=> N-Carbamoyl-L-aspartate (R01993, EC 3.5.2.3). Catalysed by dihydroorotase: CVN68_01095, CVN68_16425.
4. (S)-Dihydroorotate <=> Orotate. (S)-Dihydroorotate + Quinone <=> Orotate + Hydroquinone (R01868, EC 1.3.5.2). Catalysed by dihydroorotate dehydrogenase: CVN68_17850.
5. Orotate + 5-Phospho-alpha-D-ribose 1-diphosphate <=> Orotidine 5'-phosphate. Orotidine 5'-phosphate + Diphosphate <=> Orotate + 5-Phospho-alpha-D-ribose 1-diphosphate (R01870, EC 2.4.2.10). Catalysed by orotate phosphoribosyltransferase: CVN68_15950.
6. Orotidine 5'-phosphate <=> UMP. Orotidine 5'-phosphate <=> UMP + CO2 (R00965, EC 4.1.1.23). Catalysed by orotidine-5'-phosphate decarboxylase: CVN68_05035.

[Ubiquinone biosynthesis, prokaryotes, chorismate (+ polyprenyl-PP) => ubiquinol (module M00117, partly present)]
1. Chorismate <=> 4-Hydroxybenzoate. Reaction R01302. No gene is listed for this step.
2. 4-Hydroxybenzoate + all-trans-Polyprenyl diphosphate <=> 4-Hydroxy-3-polyprenylbenzoate. all-trans-Polyprenyl diphosphate + 4-Hydroxybenzoate <=> 4-Hydroxy-3-polyprenylbenzoate + Diphosphate (R05000, EC 2.5.1.39). Catalysed by 4-hydroxybenzoate polyprenyltransferase: CVN68_18985.
3. 4-Hydroxy-3-polyprenylbenzoate <=> 2-Polyprenylphenol. Reaction R04985. No gene is listed for this step.
4. 2-Polyprenylphenol <=> 2-Polyprenyl-6-hydroxyphenol. Reaction R08768. No gene is listed for this step.
5. 2-Polyprenyl-6-hydroxyphenol <=> 2-Polyprenyl-6-methoxyphenol. 2-Polyprenyl-6-hydroxyphenol + S-Adenosyl-L-methionine <=> 2-Polyprenyl-6-methoxyphenol + S-Adenosyl-L-homocysteine (R08769, EC 2.1.1.222). Catalysed by 2-polyprenyl-6-hydroxyphenyl methylase / 3-demethylubiquinone-9 3-methyltransferase: CVN68_12905.
6. 2-Polyprenyl-6-methoxyphenol <=> 2-Methoxy-6-all-trans-polyprenyl-1,4-benzoquinol. 2-Polyprenyl-6-methoxyphenol + Oxygen <=> 2-Methoxy-6-all-trans-polyprenyl-1,4-benzoquinol + H2O (R12658, EC 1.14.13.-). Catalysed by 2-octaprenyl-6-methoxyphenol hydroxylase: CVN68_15460.
7. 2-Methoxy-6-all-trans-polyprenyl-1,4-benzoquinol <=> 5-Methoxy-2-methyl-3-(all-trans-polyprenyl)benzene-1,4-diol. S-Adenosyl-L-methionine + 2-Methoxy-6-all-trans-polyprenyl-1,4-benzoquinol <=> S-Adenosyl-L-homocysteine + 5-Methoxy-2-methyl-3-(all-trans-polyprenyl)benzene-1,4-diol (R09737, EC 2.1.1.201). Catalysed by demethylmenaquinone methyltransferase / 2-methoxy-6-polyprenyl-1,4-benzoquinol methylase: ubiE (CVN68_22095).
8. 5-Methoxy-2-methyl-3-(all-trans-polyprenyl)benzene-1,4-diol <=> 3-Demethylubiquinol. 5-Methoxy-2-methyl-3-(all-trans-polyprenyl)benzene-1,4-diol + Reduced acceptor + Oxygen <=> 3-Demethylubiquinol + Acceptor + H2O (R12067, EC 1.14.99.60). Catalysed by 3-demethoxyubiquinol 3-hydroxylase: CVN68_03885, CVN68_13015.
9. 3-Demethylubiquinol <=> Ubiquinol. S-Adenosyl-L-methionine + 3-Demethylubiquinol <=> S-Adenosyl-L-homocysteine + Ubiquinol (R12657, EC 2.1.1.64). Catalysed by 2-polyprenyl-6-hydroxyphenyl methylase / 3-demethylubiquinone-9 3-methyltransferase: CVN68_12905.

[Xylene degradation, xylene => methylbenzoate (module M00537, partly present)]
1. p-Xylene <=> 4-Methylbenzyl alcohol. Reaction R05288. No gene is listed for this step.
2. 4-Methylbenzyl alcohol <=> p-Tolualdehyde. 4-Methylbenzyl alcohol + NAD+ <=> p-Tolualdehyde + NADH + H+ (R05282, EC 1.1.1.90). Catalysed by aryl-alcohol dehydrogenase: CVN68_02145.
3. p-Tolualdehyde <=> Toluate. p-Tolualdehyde + NADP+ + H2O <=> Toluate + NADPH + H+ (R05289, EC 1.2.1.28). Catalysed by benzaldehyde dehydrogenase (NAD): CVN68_17215.
4. New starting compound: o-Xylene <=> 2-Methylbenzyl alcohol. Reaction R05442. No gene is listed for this step.
5. 2-Methylbenzyl alcohol <=> 2-Methylbenzaldehyde. 2-Methylbenzyl alcohol + NAD+ <=> 2-Methylbenzaldehyde + NADH + H+ (R05348, EC 1.1.1.90). Catalysed by aryl-alcohol dehydrogenase: CVN68_02145.
6. 2-Methylbenzaldehyde <=> o-Toluate. 2-Methylbenzaldehyde + NADP+ + H2O <=> o-Toluate + NADPH + H+ (R05663, EC 1.2.1.28). Catalysed by benzaldehyde dehydrogenase (NAD): CVN68_17215.
7. New starting compound: m-Xylene <=> 3-Methylbenzyl alcohol. Reaction R05443. No gene is listed for this step.
8. 3-Methylbenzyl alcohol <=> 3-Methylbenzaldehyde. 3-Methylbenzyl alcohol + NAD+ <=> 3-Methylbenzaldehyde + NADH + H+ (R05347, EC 1.1.1.90). Catalysed by aryl-alcohol dehydrogenase: CVN68_02145.
9. 3-Methylbenzaldehyde <=> m-Methylbenzoate. 3-Methylbenzaldehyde + NADP+ + H2O <=> m-Methylbenzoate + NADPH + H+ (R05664, EC 1.2.1.28). Catalysed by benzaldehyde dehydrogenase (NAD): CVN68_17215.

[Siroheme biosynthesis, glutamyl-tRNA => siroheme (module M00846, partly present)]
1. L-Glutamyl-tRNA(Glu) <=> (S)-4-Amino-5-oxopentanoate. Reaction R04109. No gene is listed for this step.
2. (S)-4-Amino-5-oxopentanoate <=> 5-Aminolevulinate. Reaction R02272. No gene is listed for this step.
3. 5-Aminolevulinate <=> Porphobilinogen. Reaction R00036 (CVN68_04740), as in step 4 of module M00121.
4. Porphobilinogen <=> Hydroxymethylbilane. Reaction R00084 (CVN68_15385), as in step 5 of module M00121.
5. Hydroxymethylbilane <=> Uroporphyrinogen III. Reaction R03165 (CVN68_15390), as in step 6 of module M00121.
6. Uroporphyrinogen III <=> Precorrin 2. 2 S-Adenosyl-L-methionine + Uroporphyrinogen III <=> 2 S-Adenosyl-L-homocysteine + Precorrin 2 (R03194, EC 2.1.1.107). Catalysed by uroporphyrin-III C-methyltransferase / precorrin-2 dehydrogenase / sirohydrochlorin ferrochelatase: CVN68_13890; uroporphyrin-III C-methyltransferase: cobA (CVN68_06530), cobA (CVN68_06790).
7. Precorrin 2 <=> Sirohydrochlorin. Precorrin 2 + NAD+ <=> Sirohydrochlorin + NADH + H+ (R03947, EC 1.3.1.76). Catalysed by uroporphyrin-III C-methyltransferase / precorrin-2 dehydrogenase / sirohydrochlorin ferrochelatase: CVN68_13890.
8. Sirohydrochlorin <=> Siroheme. Siroheme + 2 H+ <=> Fe2+ + Sirohydrochlorin (R02864, EC 4.99.1.4). Catalysed by uroporphyrin-III C-methyltransferase / precorrin-2 dehydrogenase / sirohydrochlorin ferrochelatase: CVN68_13890.

[Thiamine biosynthesis, prokaryotes, AIR (+ DXP/tyrosine) => TMP/TPP (module M00127, partly present)]
1. Sulfur-carrier protein <=> Adenylyl-[sulfur-carrier protein]. Reaction R07459. No gene is listed for this step.
2. Adenylyl-[sulfur-carrier protein] <=> Thiocarboxy-[sulfur-carrier protein]. Reaction R07461. No gene is listed for this step.
3. New starting compound: L-Tyrosine <=> Iminoglycine. Reaction R10246. No gene is listed for this step.
4. 1-Deoxy-D-xylulose 5-phosphate + Iminoglycine + Thiocarboxy-[sulfur-carrier protein] <=> 2-[(2R,5Z)-2-Carboxy-4-methylthiazol-5(2H)-ylidene]ethyl phosphate. 1-Deoxy-D-xylulose 5-phosphate + Iminoglycine + Thiocarboxy-[sulfur-carrier protein] <=> 2-[(2R,5Z)-2-Carboxy-4-methylthiazol-5(2H)-ylidene]ethyl phosphate + Sulfur-carrier protein + 2 H2O (R10247, EC 2.8.1.10). Catalysed by thiazole synthase: thiS (CVN68_20955).
5. 2-[(2R,5Z)-2-Carboxy-4-methylthiazol-5(2H)-ylidene]ethyl phosphate <=> 2-(2-Carboxy-4-methylthiazol-5-yl)ethyl phosphate. Reaction R09977. No gene is listed for this step.
6. New starting compound: Aminoimidazole ribotide <=> 4-Amino-2-methyl-5-(phosphooxymethyl)pyrimidine. Aminoimidazole ribotide + S-Adenosyl-L-methionine <=> 4-Amino-2-methyl-5-(phosphooxymethyl)pyrimidine + 5'-Deoxyadenosine + L-Methionine + Formate + CO (R03472, EC 4.1.99.17). Catalysed by phosphomethylpyrimidine synthase: CVN68_13545.
7. 4-Amino-2-methyl-5-(phosphooxymethyl)pyrimidine <=> 4-Amino-5-hydroxymethyl-2-methylpyrimidine diphosphate. ATP + 4-Amino-2-methyl-5-(phosphooxymethyl)pyrimidine <=> ADP + 4-Amino-5-hydroxymethyl-2-methylpyrimidine diphosphate (R04509, EC 2.7.4.7). Catalysed by hydroxymethylpyrimidine/phosphomethylpyrimidine kinase: thiD (CVN68_13115).
8. 4-Amino-5-hydroxymethyl-2-methylpyrimidine diphosphate + 2-(2-Carboxy-4-methylthiazol-5-yl)ethyl phosphate <=> Thiamin monophosphate. 4-Amino-5-hydroxymethyl-2-methylpyrimidine diphosphate + 2-(2-Carboxy-4-methylthiazol-5-yl)ethyl phosphate <=> Thiamin monophosphate + Diphosphate + CO2 (R10712, EC 2.5.1.3). Catalysed by thiamine-phosphate pyrophosphorylase: thiE (CVN68_04315), CVN68_15495.
9. Thiamin monophosphate <=> Thiamin diphosphate. ATP + Thiamin monophosphate <=> ADP + Thiamin diphosphate (R00617, EC 2.7.4.16). Catalysed by thiamine-monophosphate kinase: thiL (CVN68_11255).

[Pyridoxal phosphate biosynthesis, erythrose-4P => pyridoxal-P (module M00124, partly present)]
1. D-Erythrose 4-phosphate <=> 4-Phospho-D-erythronate. Reaction R01825. No gene is listed for this step.
2. 4-Phospho-D-erythronate <=> 2-Oxo-3-hydroxy-4-phosphobutanoate. Reaction R04210. No gene is listed for this step.
3. 2-Oxo-3-hydroxy-4-phosphobutanoate <=> O-Phospho-4-hydroxy-L-threonine. O-Phospho-4-hydroxy-L-threonine + 2-Oxoglutarate <=> 2-Oxo-3-hydroxy-4-phosphobutanoate + L-Glutamate (R05085, EC 2.6.1.52). Catalysed by phosphoserine aminotransferase: CVN68_13395.
4. O-Phospho-4-hydroxy-L-threonine <=> 2-Amino-3-oxo-4-phosphonooxybutyrate. O-Phospho-4-hydroxy-L-threonine + NAD+ <=> 2-Amino-3-oxo-4-phosphonooxybutyrate + NADH + H+ (R05681, EC 1.1.1.262). Catalysed by 4-hydroxythreonine-4-phosphate dehydrogenase: CVN68_04060.
5. 2-Amino-3-oxo-4-phosphonooxybutyrate <=> 3-Amino-2-oxopropyl phosphate. 2-Amino-3-oxo-4-phosphonooxybutyrate <=> 3-Amino-2-oxopropyl phosphate + CO2 (R07406, EC 1.1.1.262). Catalysed by 4-hydroxythreonine-4-phosphate dehydrogenase: CVN68_04060.
6. 3-Amino-2-oxopropyl phosphate <=> Pyridoxine phosphate. 3-Amino-2-oxopropyl phosphate + 1-Deoxy-D-xylulose 5-phosphate <=> Pyridoxine phosphate + Orthophosphate + 2 H2O (R05838, EC 2.6.99.2). Catalysed by pyridoxine 5-phosphate synthase: CVN68_15945.
7. Pyridoxine phosphate <=> Pyridoxal phosphate. Pyridoxine phosphate + Oxygen <=> Hydrogen peroxide + Pyridoxal phosphate (R00278, EC 1.4.3.5). Catalysed by pyridoxamine 5'-phosphate oxidase: pdxH (CVN68_12360).

[Methylcitrate cycle (module M00982, partly present)]
1. Oxaloacetate + Propanoyl-CoA <=> 2-Methylcitrate. Reaction R00931. No gene is listed for this step.
2. 2-Methylcitrate <=> 2-Methyl-trans-aconitate. Reaction R11263. No gene is listed for this step.
3. 2-Methyl-trans-aconitate <=> (Z)-But-2-ene-1,2,3-tricarboxylate. Reaction R11264. No gene is listed for this step.
4. (Z)-But-2-ene-1,2,3-tricarboxylate <=> (2S,3R)-3-Hydroxybutane-1,2,3-tricarboxylate. (2S,3R)-3-Hydroxybutane-1,2,3-tricarboxylate <=> (Z)-But-2-ene-1,2,3-tricarboxylate + H2O (R04425, EC 4.2.1.99). Catalysed by aconitate hydratase A / 2-methylisocitrate dehydratase: acnA.
5. (2S,3R)-3-Hydroxybutane-1,2,3-tricarboxylate <=> Succinate. (2S,3R)-3-Hydroxybutane-1,2,3-tricarboxylate <=> Pyruvate + Succinate (R00409, EC 4.1.3.30). Catalysed by isocitrate/methylisocitrate lyase: CVN68_19575.
6. Succinate <=> Fumarate. Reaction R02164 (CVN68_18155, CVN68_18125, sdhC, sdhD), as in step 8 of module M00009.
7. Fumarate <=> (S)-Malate. Reaction R01082 (fumC), as in step 9 of module M00009.
8. (S)-Malate <=> Oxaloacetate. Reaction R00342 (mdh), as in step 10 of module M00009.

[Ascorbate biosynthesis, animals, glucose-1P => ascorbate (module M00129, partly present)]
1. D-Glucose 1-phosphate <=> UDP-glucose. UTP + D-Glucose 1-phosphate <=> Diphosphate + UDP-glucose (R00289, EC 2.7.7.9). Catalysed by UTP--glucose-1-phosphate uridylyltransferase: galU (CVN68_00365), galU (CVN68_21995).
2. UDP-glucose <=> UDP-glucuronate. Reaction R00286 (CVN68_00360, CVN68_21780), as in step 1 of module M00999.
3. UDP-glucuronate <=> beta-D-Glucuronoside. Reaction R01383. No gene is listed for this step.
4. beta-D-Glucuronoside <=> D-Glucuronate. H2O + beta-D-Glucuronoside <=> D-Glucuronate + Alcohol (R01478, EC 3.2.1.31). Catalysed by beta-glucuronidase: CVN68_18110.
5. D-Glucuronate <=> L-Gulonate. Reaction R01481. No gene is listed for this step.
6. L-Gulonate <=> L-Gulono-1,4-lactone. L-Gulono-1,4-lactone + H2O <=> L-Gulonate (R02933, EC 3.1.1.17). Catalysed by gluconolactonase: CVN68_18590.
7. L-Gulono-1,4-lactone => Ascorbate. Reaction R03184 then R00647 or R10053. No gene is listed for this step.

[Tyrosine degradation, tyrosine => homogentisate (module M00044, partly present)]
1. L-Tyrosine <=> 3-(4-Hydroxyphenyl)pyruvate. L-Tyrosine + 2-Oxoglutarate <=> 3-(4-Hydroxyphenyl)pyruvate + L-Glutamate (R00734, EC 2.6.1.1, 2.6.1.9). Catalysed by aspartate aminotransferase: CVN68_14790; histidinol-phosphate aminotransferase: CVN68_14630.
2. 3-(4-Hydroxyphenyl)pyruvate <=> Homogentisate. 3-(4-Hydroxyphenyl)pyruvate + Oxygen <=> Homogentisate + CO2 (R02521, EC 1.13.11.27). Catalysed by 4-hydroxyphenylpyruvate dioxygenase: hppD (CVN68_06585).
3. Homogentisate <=> 4-Maleylacetoacetate. Homogentisate + Oxygen <=> 4-Maleylacetoacetate (R02519, EC 1.13.11.5). Catalysed by homogentisate 1,2-dioxygenase: CVN68_06590.
4. 4-Maleylacetoacetate <=> 4-Fumarylacetoacetate. Reaction R03181. No gene is listed for this step.
5. 4-Fumarylacetoacetate <=> Acetoacetate + Fumarate. Acetoacetate + Fumarate <=> 4-Fumarylacetoacetate + H2O (R01364, EC 3.7.1.2). Catalysed by fumarylacetoacetate (FAA) hydrolase: CVN68_11415.

[Pantothenate biosynthesis, valine/L-aspartate => pantothenate (module M00119, partly present)]
1. L-Valine <=> 3-Methyl-2-oxobutanoic acid. Reaction R01214 (CVN68_20325), as in step 5 of module M00019.
2. 3-Methyl-2-oxobutanoic acid <=> 2-Dehydropantoate. 5,10-Methylenetetrahydrofolate + 3-Methyl-2-oxobutanoic acid + H2O <=> Tetrahydrofolate + 2-Dehydropantoate (R01226, EC 2.1.2.11). Catalysed by 3-methyl-2-oxobutanoate hydroxymethyltransferase: panB (CVN68_20865).
3. 2-Dehydropantoate <=> (R)-Pantoate. (R)-Pantoate + NADP+ <=> 2-Dehydropantoate + NADPH + H+ (R02472, EC 1.1.1.169). Catalysed by 2-dehydropantoate 2-reductase: CVN68_08390.
4. New starting compound: L-Aspartate <=> beta-Alanine. Reaction R00489. No gene is listed for this step.
5. (R)-Pantoate + beta-Alanine <=> Pantothenate. ATP + (R)-Pantoate + beta-Alanine <=> AMP + Diphosphate + Pantothenate (R02473, EC 6.3.2.1). Catalysed by pantoate--beta-alanine ligase: CVN68_15595.

[Assimilatory sulfate reduction, sulfate => H2S (module M00176, partly present)]
1. Sulfate <=> Adenylyl sulfate. ATP + Sulfate <=> Diphosphate + Adenylyl sulfate (R00529, EC 2.7.7.4). Catalysed by bifunctional enzyme CysN/CysC: CVN68_21770; sulfate adenylyltransferase subunit 2: CVN68_21775.
2. Adenylyl sulfate <=> 3'-Phosphoadenylyl sulfate. ATP + Adenylyl sulfate <=> ADP + 3'-Phosphoadenylyl sulfate (R00509, EC 2.7.1.25). Catalysed by bifunctional enzyme CysN/CysC: CVN68_21770.
3. 3'-Phosphoadenylyl sulfate <=> Sulfite. Thioredoxin + 3'-Phosphoadenylyl sulfate <=> Thioredoxin disulfide + Sulfite + Adenosine 3',5'-bisphosphate (R02021, EC 1.8.4.8). Catalysed by phosphoadenosine phosphosulfate reductase: CVN68_06810.
4. Sulfite <=> Hydrogen sulfide. Hydrogen sulfide + 3 NADP+ + 3 H2O <=> Sulfite + 3 NADPH + 3 H+ (R00858, EC 1.8.1.2). Catalysed by sulfite reductase (NADPH) hemoprotein beta-component: CVN68_06800.

[Galactonate degradation, De Ley-Doudoroff pathway, galactonate => glycerate-3P (module M00552, partly present)]
1. D-Galactonate <=> 2-Dehydro-3-deoxy-D-galactonate. Reaction R03033. No gene is listed for this step.
2. 2-Dehydro-3-deoxy-D-galactonate <=> 2-Dehydro-3-deoxy-6-phospho-D-galactonate. ATP + 2-Dehydro-3-deoxy-D-galactonate <=> ADP + 2-Dehydro-3-deoxy-6-phospho-D-galactonate (R03387, EC 2.7.1.58). Catalysed by 2-dehydro-3-deoxygalactonokinase: CVN68_10700, CVN68_11700.
3. 2-Dehydro-3-deoxy-6-phospho-D-galactonate <=> D-Glyceraldehyde 3-phosphate. 2-Dehydro-3-deoxy-6-phospho-D-galactonate <=> Pyruvate + D-Glyceraldehyde 3-phosphate (R01064, EC 4.1.2.21). Catalysed by 2-dehydro-3-deoxyphosphogalactonate aldolase: CVN68_10695.
4. D-Glyceraldehyde 3-phosphate <=> 3-Phospho-D-glyceroyl phosphate. Reaction R01061 (gap), as in step 6 of module M00001.
5. 3-Phospho-D-glyceroyl phosphate <=> 3-Phospho-D-glycerate. Reaction R01512 (pgk), as in step 7 of module M00001.

[Galacturonate degradation, bacteria, galacturonate => pyruvate + glyceraldehyde-3P (module M00631, partly present)]
1. D-Galacturonate <=> D-Tagaturonate (R01983, EC 5.3.1.12). Catalysed by glucuronate isomerase: CVN68_00430, CVN68_16945.
2. D-Tagaturonate <=> D-Altronate. Reaction R02555. No gene is listed for this step.
3. D-Altronate <=> 2-Dehydro-3-deoxy-D-gluconate. D-Altronate <=> 2-Dehydro-3-deoxy-D-gluconate + H2O (R01540, EC 4.2.1.7). Catalysed by altronate hydrolase: CVN68_00405; altronate dehydratase small subunit: CVN68_16930; altronate dehydratase large subunit: CVN68_16935.
4. 2-Dehydro-3-deoxy-D-gluconate <=> 2-Dehydro-3-deoxy-6-phospho-D-gluconate. Reaction R01541 (CVN68_00445), as in step 4 of module M00061.
5. 2-Dehydro-3-deoxy-6-phospho-D-gluconate <=> Pyruvate + D-Glyceraldehyde 3-phosphate. Reaction R05605 (CVN68_05585), as in step 5 of module M00061.

[Phenylalanine biosynthesis, chorismate => phenylpyruvate => phenylalanine (module M00024, partly present)]
1. Chorismate <=> Prephenate (R01715, EC 5.4.99.5). Catalysed by chorismate mutase: CVN68_16690.
2. Prephenate <=> Phenylpyruvate. Prephenate <=> Phenylpyruvate + H2O + CO2 (R01373, EC 4.2.1.51). Catalysed by prephenate dehydratase: CVN68_13370.
3. Phenylpyruvate <=> L-Phenylalanine. L-Phenylalanine + 2-Oxoglutarate <=> Phenylpyruvate + L-Glutamate (R00694, EC 2.6.1.1, 2.6.1.9). Catalysed by aspartate aminotransferase: CVN68_14790; histidinol-phosphate aminotransferase: CVN68_14630.

[Methionine degradation (module M00035, partly present)]
1. L-Methionine <=> S-Adenosyl-L-methionine. Reaction R00177 (CVN68_17750), as in step 1 of module M00034.
2. S-Adenosyl-L-methionine <=> S-Adenosyl-L-homocysteine. S-Adenosyl-L-methionine + DNA cytosine <=> S-Adenosyl-L-homocysteine + 5-Methylcytosine in DNA (R04858, EC 2.1.1.37). Catalysed by DNA (cytosine-5)-methyltransferase 1: CVN68_08445, CVN68_11580.
3. S-Adenosyl-L-homocysteine <=> L-Homocysteine. S-Adenosyl-L-homocysteine + H2O <=> Adenosine + L-Homocysteine (R00192, EC 3.13.2.1). Catalysed by adenosylhomocysteinase: CVN68_01650.
4. L-Serine + L-Homocysteine <=> L-Cystathionine. Reaction R01290. No gene is listed for this step.

[CMP-KDO biosynthesis, ribulose-5P => CMP-KDO (module M00063, partly present)]
1. D-Ribulose 5-phosphate <=> D-Arabinose 5-phosphate. D-Arabinose 5-phosphate <=> D-Ribulose 5-phosphate (R01530, EC 5.3.1.13). Catalysed by arabinose-5-phosphate isomerase: CVN68_00805, CVN68_21490.
2. D-Arabinose 5-phosphate <=> 3-Deoxy-D-manno-octulosonate 8-phosphate. 3-Deoxy-D-manno-octulosonate 8-phosphate + Orthophosphate <=> Phosphoenolpyruvate + D-Arabinose 5-phosphate + H2O (R03254, EC 2.5.1.55). Catalysed by 2-dehydro-3-deoxyphosphooctonate aldolase (KDO 8-P synthase): CVN68_00795.
3. 3-Deoxy-D-manno-octulosonate 8-phosphate <=> 3-Deoxy-D-manno-octulosonate. Reaction R03350. No gene is listed for this step.
4. 3-Deoxy-D-manno-octulosonate <=> CMP-3-deoxy-D-manno-octulosonate. CTP + 3-Deoxy-D-manno-octulosonate <=> Diphosphate + CMP-3-deoxy-D-manno-octulosonate (R03351, EC 2.7.7.38). Catalysed by 3-deoxy-manno-octulosonate cytidylyltransferase (CMP-KDO synthetase): CVN68_21485.

[C1-unit interconversion, prokaryotes (module M00140, partly present)]
1. Tetrahydrofolate <=> 5,10-Methylenetetrahydrofolate. 5,10-Methylenetetrahydrofolate + Glycine + H2O <=> Tetrahydrofolate + L-Serine (R00945, EC 2.1.2.1). Catalysed by glycine hydroxymethyltransferase: glyA (CVN68_15525).
2. 5,10-Methylenetetrahydrofolate <=> 5,10-Methenyltetrahydrofolate. 5,10-Methylenetetrahydrofolate + NADP+ <=> 5,10-Methenyltetrahydrofolate + NADPH (R01220, EC 1.5.1.5). Catalysed by methylenetetrahydrofolate dehydrogenase (NADP+) / methenyltetrahydrofolate cyclohydrolase: CVN68_15770, CVN68_17395.
3. 5,10-Methenyltetrahydrofolate <=> 10-Formyltetrahydrofolate. 5,10-Methenyltetrahydrofolate + H2O <=> 10-Formyltetrahydrofolate + H+ (R01655, EC 3.5.4.9). Catalysed by methylenetetrahydrofolate dehydrogenase (NADP+) / methenyltetrahydrofolate cyclohydrolase: CVN68_15770, CVN68_17395.
4. 10-Formyltetrahydrofolate <=> Tetrahydrofolate. Reaction R00943. No gene is listed for this step.

[C4-dicarboxylic acid cycle, phosphoenolpyruvate carboxykinase type (module M00170, partly present)]
1. Phosphoenolpyruvate <=> Oxaloacetate. Orthophosphate + Oxaloacetate <=> H2O + Phosphoenolpyruvate + CO2 (R00345, EC 4.1.1.31). Catalysed by phosphoenolpyruvate carboxylase: CVN68_12675.
2. Oxaloacetate <=> L-Aspartate. L-Aspartate + 2-Oxoglutarate <=> Oxaloacetate + L-Glutamate (R00355, EC 2.6.1.1). Catalysed by aspartate aminotransferase: CVN68_14790.
3. L-Aspartate <=> Oxaloacetate. Reaction R00355 (CVN68_14790), as in step 2 of module M00170.
4. Oxaloacetate <=> Phosphoenolpyruvate. Reaction R00341 (CVN68_03995), as in step 1 of module M00003.

[Propanoyl-CoA metabolism, propanoyl-CoA => succinyl-CoA (module M00741, partly present)]
1. Propanoyl-CoA <=> (S)-Methylmalonyl-CoA. ATP + Propanoyl-CoA + HCO3- <=> ADP + Orthophosphate + (S)-Methylmalonyl-CoA (R01859, EC 6.4.1.3). Catalysed by propionyl-CoA carboxylase beta subunit: CVN68_02355.
2. (S)-Methylmalonyl-CoA <=> (R)-Methylmalonyl-CoA. (R)-Methylmalonyl-CoA <=> (S)-Methylmalonyl-CoA (R02765, EC 5.1.99.1). Catalysed by methylmalonyl-CoA/ethylmalonyl-CoA epimerase: mce (CVN68_02365).
3. (R)-Methylmalonyl-CoA <=> Succinyl-CoA (R00833, EC 5.4.99.2). Catalysed by methylmalonyl-CoA mutase: CVN68_02375.

[Isoleucine biosynthesis, pyruvate => 2-oxobutanoate (module M00535, partly present)]
1. Pyruvate <=> (R)-2-Methylmalate. Reaction R07399. No gene is listed for this step.
2. (R)-2-Methylmalate <=> 2-Methylmaleate. (R)-2-Methylmalate <=> 2-Methylmaleate + H2O (R03896, EC 4.2.1.35). Catalysed by 3-isopropylmalate/(R)-2-methylmalate dehydratase large subunit: leuC; 3-isopropylmalate/(R)-2-methylmalate dehydratase small subunit: leuD.
3. 2-Methylmaleate <=> D-erythro-3-Methylmalate. 2-Methylmaleate + H2O <=> D-erythro-3-Methylmalate (R03898, EC 4.2.1.35). Catalysed by 3-isopropylmalate/(R)-2-methylmalate dehydratase large subunit: leuC; 3-isopropylmalate/(R)-2-methylmalate dehydratase small subunit: leuD.
4. D-erythro-3-Methylmalate <=> 2-Oxobutanoate. 2-Oxobutanoate + CO2 + NADH + H+ <=> D-erythro-3-Methylmalate + NAD+ (R00994, EC 1.1.1.85). Catalysed by 3-isopropylmalate dehydrogenase: leuB.

[Assimilatory nitrate reduction, nitrate => ammonia (module M00531, partly present)]
1. Nitrate <=> Nitrite. Nitrite + Acceptor + H2O <=> Nitrate + Reduced acceptor (R00798, EC 1.7.99.-). Catalysed by assimilatory nitrate reductase catalytic subunit: CVN68_06535.
2. Nitrite <=> Ammonia. Ammonia + 3 NAD+ + 2 H2O <=> Nitrite + 3 NADH + 3 H+ (R00787, EC 1.7.1.4). Catalysed by nitrite reductase [NAD(P)H] small subunit: nirD (CVN68_06540). Alternatively: Ammonia + 3 NADP+ + 2 H2O <=> Nitrite + 3 NADPH + 3 H+ (R00789, EC 1.7.1.4). Catalysed by nitrite reductase [NAD(P)H] small subunit: nirD.
